EMBL GEMs Rhodobacter sphaeroides ATCC 17025: Tyrosine metabolism
Organism: Rhodobacter sphaeroides ATCC 17025
3 reactions and 1 gene.
The model file names no subsystems; reactions are grouped by the subsystem or pathway that their identifiers have in BiGG, VMH, KEGG or MetaCyc, so a group may be only a fragment of its pathway.

1. 4 carboxy 2 hydroxymuconate 6 semialdehyde dehydrogenase, EC 1.2.1.60
   H2O + Nicotinamide adenine dinucleotide + 2-Hydroxy-5-carboxymethylmuconate-Semialdehyde → 2 H+ + Nicotinamide adenine dinucleotide - reduced + 5-Carboxymethyl-2-hydroxymuconate  (cytosol)

2. 2-hydroxyhepta-2,4-diene-1,7-dioate isomerase
   2-Hydroxyhepta-2-4-dienedioate ⇌ 2-Oxohept-3-ene-1,7-dioate  (cytosol)
   Genes: WP_011908495.1

3. 2-oxo-hept-3-ene-1,7-dioate hydratase, EC 4.2.1.-
   H2O + 2-Oxohept-3-ene-1,7-dioate → 2,4-Dihydroxyhept-2-enedioate  (cytosol)